Sulfur Metabolism (Isethionate) (SMP0422339)

Organism: Bacteroides sp. 1_1_30
Category: Metabolite Pathway / Metabolic
Propagated by homology from SMP0000943

Description:
The sulfur metabolism pathway starts in three possible ways. The first is the uptake of sulfate through an active transport reaction via a sulfate transport system containing an ATP-binding protein which hydrolyses ATP. Sulfate is converted by the sulfate adenylyltransferase enzymatic complex to adenosine phosphosulfate through the addition of adenine from a molecule of ATP, along with one phosphate group. Adenosine phosphosulfate is further converted to phoaphoadenosine phosphosulfate through an ATP hydrolysis and dehydrogenation reaction by the adenylyl-sulfate kinase. Phoaphoadenosine phosphosulfate is finally dehydrogenated and converted to sulfite by phosphoadenosine phosphosulfate reductase. This reaction requires magnesium, and adenosine 3',5'-diphosphate is the bi-product. A thioredoxin is also oxidized. Sulfite can also be produced from the dehydrogenation of cyanide along with the conversion of thiosulfate to thiocyanate by the thiosulfate sulfurtransferase enzymatic complex. Sulfite next undergoes a series of reactions that lead to the production of pyruvic acid, which is a precursor for pathways such as gluconeogenesis. The first reaction in this series is the conversion of sulfite to hydrogen sulfide through hygrogenation and the deoxygenation of sulfite to form a water molecule. The reaction is catalyzed by the sulfite reductase [NADPH] flavoprotein alpha and beta components. Siroheme, 4Fe-4S, flavin mononucleotide, and FAD function as cofactors or prosthetic groups. Hydrogen sulfide next undergoes dehydrogenation in a reversible reaction to form L-Cysteine and acetic acid, via the cysteine synthase complex and the coenzyme pyridoxal 5'-phosphate. L-Cysteine is dehydrogenated and converted to 2-aminoacrylic acid (a bronsted acid) and hydrogen sulfide(which may be reused) by a larger enzymatic complex composed of cysteine synthase A/B, protein malY, cystathionine-β-lyase, and tryptophanase, along with the coenzyme pyridoxal 5'-phosphate. 2-aminoacrylic acid isomerizes to 2-iminopropanoate, which along with a water molecule and a hydrogen ion is lastly converted to pyruvic acid and ammonium in a spontaneous fashion. The second possible initial starting point for sulfur metabolism is the import of taurine(an alternate sulfur source) into the cytoplasm via the taurine ABC transporter complex. Taurine, oxoglutaric acid, and oxygen are converted to sulfite by the alpha-ketoglutarate-dependent taurine dioxygenase. Carbon dioxide, succinic acid, and aminoacetaldehyde are bi-products of this reaction. Sulfite next enters pyruvic acid synthesis as already described. The third variant of sulfur metabolism starts with the import of an alkyl sulfate, in this case 1-butanesulfonate, into the cytoplasm via an aliphatic sulfonate ABC transporter complex which hydrolyses ATP. 1-butanesulfonate is dehydrogenated and along with oxygen is converted to sulfite and betaine aldehyde by the FMNH2-dependent alkanesulfonate monooxygenase enzyme. Water and flavin mononucleotide(which is used in a subsequent reaction as a prosthetic group) are also produced. Sulfite is next converted to pyruvic acid by the process already described.